Prucalopride Drug Metabolism Action Pathway (SMP0144049, PW145717)

Organism: Homo sapiens
Category: Metabolite Pathway / Drug Action